Methionine and cysteine metabolism in an organism or community that the file does not name
Subsystem of BC01_49 (blhansen/GEM_method_review), a genome-scale metabolic model of an organism or community that the file does not name. It holds 3 reactions and 7 genes.
The model file names no subsystems; reactions are grouped by the subsystem or pathway that their identifiers have in BiGG, VMH, KEGG or MetaCyc, so a group may be only a fragment of its pathway.

reaction | equation | compartment | EC | gene rule | PMID
3-Mercaptolactate:NAD+ oxidoreductase | 3-mercaptolactic acid + NAD(1-) ⇌ proton + 3-mercaptopyruvate + NADH(2-) | cytoplasm | - | HGNC:21481 or HGNC:28335 or HGNC:30866 or (HGNC:6535 and HGNC:6541) or HGNC:6535 or HGNC:6541 or HGNC:6544 | -
L-Serine hydro-lyase (adding homocysteine) Glycine, serine and threonine metabolism EC:4.2.1.22 | hydrosulfide + proton + L-serine → L-cysteine + water | cytoplasm | - | HGNC:1550 | -
Formation of sulfocysteine | L-cysteine + 3 proton + sulfate ⇌ water + S-sulfo-L-cysteine | cytoplasm | - | - | -